One subsystem of MCF7model_modified (SysBioChalmers/EnzymeConstrained_humanModels), a genome-scale metabolic model of Homo sapiens: 203 reactions.

Boundary reactions, extracellular, enters the system: VLDL; chylomicron remnant; VLDL remnant; HDL remnant; LDL remnant; linoleate; linolenate; histidine; isoleucine; leucine; lysine; methionine; phenylalanine; threonine; tryptophan; valine; O2.
Boundary reactions, extracellular, both ways: propanoate; butyrate; NEFA blood pool in; glucose; H2O; alanine; asparagine; glutamine; tyrosine; cysteine; arginine; glycine; proline; serine; aspartate; glutamate; Pi; NH3; sulfate; Fe2+; Na+; HCO3-; H+; zinc; K+; choline; ethanolamine; glycerol; acetate; ornithine; 4-aminobutyrate; dopamine; noradrenaline; 5-hydroxy-L-tryptophan; adrenaline; Fe3+; D-alanine; ethanol; 5-formyl-THF; PNP; lactose; thiamin-P; thiamin-PPP; heme; biotin; biocytin; keratan sulfate I; keratan sulfate I, degradation product 1; hyaluronate; hyaluronan biosynthesis, precursor 1; de-Fuc form of PA6; PA6; estradiol-17beta 3-glucuronide; acetoacetate; pyruvate; (R)-3-hydroxybutanoate; L-lactate; D-lactate; mannose; fructose; galactose; riboflavin; pantothenate; folate; chloride; alpha-tocotrienol; gamma-tocopherol; gamma-tocotrienol; ITP; dITP; ascorbate; thiamin; homoserine; lepidimoide; oxalate; chitin-component; lipoic acid; glucosamine; citrulline; 10-formyl-THF; 10-formyl-THF-glu(5); 10-formyl-THF-glu(6); 10-formyl-THF-glu(7); 2-hydroxybutyrate; cGMP; 5alpha-dihydrotestosterone-glucuronide; pentaglutamyl-folate(DHF); 5-methyl-THF; pentaglutamyl-folate(THF); hexaglutamyl-folate(DHF); hexaglutamyl-folate(THF); heptaglutamyl-folate(DHF); heptaglutamyl-folate(THF); acetone; adenine; adenosine; ADP; AKG; beta-alanine; AMP; androsterone-glucuronide; aquacob(III)alamin; bilirubin-bisglucuronoside; bilirubin-monoglucuronoside; bilirubin; cAMP; cys-gly; cholate; glycocholate; taurocholate; glycochenodeoxycholate; taurochenodeoxycholate; cholesterol; citrate; CMP; L-carnitine; cytidine; deoxycytidine; deoxyadenosine; deoxyguanosine; dehydroascorbic acid; dihydrofolate; deoxyinosine; deoxyuridine; estrone-glucuronide; formate; 6-deoxy-L-galactose; (5-L-glutamyl)-L-amino acid; GDP; GMP; GQ1b; guanosine; GSSG; GSH; GTP; guanine; H2O2; hypoxanthine; IDP; IMP; inositol; inosine; cystine; leukotriene A4; leukotriene C4; LTD4; maltose; methanol; O2-; hydroxide.
Boundary reactions, extracellular, both ways: prostaglandin E1; prostaglandin E2; prostaglandin F2alpha; pyridoxamine; retinoate; D-serine; succinate; sucrose; D-tagatose; THF; thymine; thymidine; thyroxine; trehalose; triiodothyronine; testosterone glucuronide; UDP; UMP; uracil; uridine; UTP; galactosylglycerol; XTP; ADP-glucose; D-ribulose; 4-nitrophenyl-phosphate; 5-L-gamma-glutamyl; D-glucitol; xanthurenate.
Boundary reactions, extracellular, leaves the system: VLDL; chylomicron remnant; VLDL remnant; HDL remnant; LDL remnant; CO2.
Boundary reactions, lysosome, both ways: cholesterol-ester pool.

Subsystem: Exchange reactions